Peptidoglycan biosynthesis in Eubacterium sp. 3_1_31
Subsystem of 457402.0 (lanl/friendlyNets), a genome-scale metabolic model of Eubacterium sp. 3_1_31. It holds 7 reactions and 6 genes.
The model file names no subsystems; reactions are grouped by the subsystem or pathway that their identifiers have in BiGG, VMH, KEGG or MetaCyc, so a group may be only a fragment of its pathway.

1. UDP-N-acetylmuramoyl-L-alanyl-D-glutamyl-L-lysine:alanyl-D-alanine (rxn03141_c0), EC 6.3.2.10
   Ala-Ala + UDP-N-acetylmuramoyl-L-alanyl-gamma-D-glutamyl-L-lysine + ATP -> ADP + Phosphate + H+ + UDPMurAc(oyl-L-Ala-D-gamma-Glu-L-Lys-D-Ala-D-Ala)  (cytosol)
   Genes: WP_117453363.1 or WP_233509559.1

2. UDPMurAc(oyl-L-Ala-D-gamma-Glu-L-Lys-D-Ala-D-Ala):undecaprenyl-phosphate phospho-N-acetylmuramoyl-pentapeptide-transferase (rxn03903_c0), EC 2.7.8.13
   Undecaprenylphosphate + UDPMurAc(oyl-L-Ala-D-gamma-Glu-L-Lys-D-Ala-D-Ala) <-> MurAc(oyl-L-Ala-D-gamma-Glu-L-Lys-D-Ala-D-Ala)-diphospho- undecaprenol + UMP  (cytosol)
   Genes: WP_117452707.1

3. UDP-N-acetylmuramoyl-L-alanyl-gamma-D-glutamyl-meso-2,6-diaminopimeloyl-D-alanyl-D-alanine:undecaprenyl-phosphate phospho-N-acetylmuramoyl-pentapeptide-transferase (rxn03904_c0), EC 2.7.8.13
   UDP-N-acetylmuramoyl-L-alanyl-D-glutamyl-6-carboxy-L-lysyl-D-alanyl- D-alanine + Undecaprenylphosphate <-> UMP + Undecaprenyl-diphospho-N-acetylmuramoyl-L-alanyl-D-glutamyl-meso-2-6-diaminopimeloyl-D-alanyl-D-alanine  (cytosol)
   Genes: WP_117452707.1

4. UDP-N-acetyl-D-glucosamine:undecaprenyl-diphospho-N-acetylmuramoyl-L-alanyl-gamma-D-glutamyl-meso-2,6-diaminopimeloyl-D-alanyl-D-alanine 4-beta-N-acetylglucosaminlytransferase (rxn03408_c0), EC 2.4.1.227
   UDP-N-acetylglucosamine + Undecaprenyl-diphospho-N-acetylmuramoyl-L-alanyl-D-glutamyl-meso-2-6-diaminopimeloyl-D-alanyl-D-alanine <-> UDP + Undecaprenyl-diphospho-N-acetylmuramoyl--N-acetylglucosamine-L-ala-D-glu-meso-2-6-diaminopimeloyl-D-ala-D-ala  (cytosol)
   Genes: WP_270579625.1

5. UDP-N-acetyl-D-glucosamine:N-acetyl-alpha-D-muramyl(oyl-L-Ala-gamma-D-Glu-L-Lys-D-Ala-D-Ala)-diphosphoundecaprenol 4-beta-N-acetylglucosaminlytransferase (rxn03933_c0), EC 2.4.1.227
   UDP-N-acetylglucosamine + MurAc(oyl-L-Ala-D-gamma-Glu-L-Lys-D-Ala-D-Ala)-diphospho- undecaprenol <-> UDP + Undecaprenyl-diphospho-N-acetylmuramoyl-(N-acetylglucosamine)-L-alanyl-gamma-D-glutamyl-L-lysyl-D-alanyl-D-alanine  (cytosol)
   Genes: WP_270579625.1

6. Undecaprenyl-diphospho-N-acetylmuramoyl-(N-acetylglucosamine)-L-alanyl-gamma-D-glutamyl-L-lysyl-D-alanyl-D-alanine:ammonia ligase (ADP-forming) (rxn03407_c0), EC 6.3.5.-
   Undecaprenyl-diphospho-N-acetylmuramoyl-(N-acetylglucosamine)-L-alanyl-gamma-D-glutamyl-L-lysyl-D-alanyl-D-alanine + ATP + NH3 -> Undecaprenyl-diphospho-N-acetylmuramoyl-(N-acetylglucosamine)-L-alanyl-D-isoglutaminyl-L-lysyl-D-alanyl-D-alanine + ADP + Phosphate + H+  (cytosol)
   Genes: WP_117453528.1

7. Undecaprenyl-diphosphate phosphohydrolase (rxn03901_c0), EC 3.6.1.27
   H2O + Bactoprenyl diphosphate -> Phosphate + 2 H+ + Undecaprenylphosphate  (cytosol)
   Genes: WP_270324201.1

Genes: WP_270579625.1, WP_117452707.1, WP_117453528.1, WP_117453363.1, WP_233509559.1, WP_270324201.1